Pyruvate metabolism in Saccharomyces cerevisiae S288C
Subsystem of Results_151012_glucose_0.25_iMM904_NADcorrected_1127_FTHFLm_g_m_n_c (tlawrence3/Tasmanian-Devil), a genome-scale metabolic model of Saccharomyces cerevisiae S288C. It holds 10 reactions and 12 genes.
The model file names no subsystems; reactions are grouped by the subsystem or pathway that their identifiers have in BiGG, VMH, KEGG or MetaCyc, so a group may be only a fragment of its pathway.

1. Acetyl-CoA synthetase (R_ACS), EC 6.2.1.1
   Acetate + Coenzyme_A -> Acetyl_CoA  (cytosol)
   Genes: ACS2 [YLR153C]

2. L alanine transaminase  mitochondrial (R_ALATA_Lm), EC 2.6.1.2
   2_Oxoglutarate + L_Alanine <-> L_Glutamate + Pyruvate  (mitochondrion)
   Genes: ALT1 [YLR089C]

3. Alcohol dehydrogenase  reverse rxn  acetaldehyde   ethanol   mitochondrial (R_ALCD2irm), EC 1.1.1.1, 1.1.1.71
   Acetaldehyde -> Ethanol  (mitochondrion)
   Genes: ADH3 [YMR083W]

4. Malic enzyme  NAD   mitochondrial (R_ME1m), EC 1.1.1.38, 1.1.1.39
   L_Malate -> CO2 + Pyruvate  (mitochondrion)
   Genes: MAE1 [YKL029C]

5. Malic enzyme  NADP   mitochondrial (R_ME2m), EC 1.1.1.40
   L_Malate -> CO2 + Pyruvate  (mitochondrion)
   Genes: MAE1 [YKL029C]

6. Pyruvate decarboxylase (R_PYRDC), EC 4.1.1.1
   Pyruvate -> Acetaldehyde + CO2  (cytosol)
   Genes: PDC6 [YGR087C] or PDC5 [YLR134W] or PDC1 [YLR044C]

7. Alcohol dehydrogenase  reverse rxn  acetaldehyde   ethanol (R_ALCD2ir), EC 1.1.1.1, 1.1.1.71
   Acetaldehyde -> Ethanol  (cytosol)
   Genes: ADH1 [YOL086C] or ADH4 [YGL256W] or ADH5 [YBR145W]

8. Alcohol dehydrogenase (ethanol) (R_ALCD2x), EC 1.1.1.1, 1.1.1.71
   Ethanol <-> Acetaldehyde  (cytosol)
   Genes: SFA1 [YDL168W]

9. Acetyl CoA synthetase (R_ACSm), EC 6.2.1.1
   Acetate + Coenzyme_A -> Acetyl_CoA  (mitochondrion)
   Genes: ACS1 [YAL054C]

10. Homocitrate synthase (R_HCITSm)
   Acetyl_CoA + 2_Oxoglutarate -> Coenzyme_A + 2 Hydroxybutane 1 2 4 tricarboxylate  (mitochondrion)